Fatty acid synthesis in Bacillus subtilis subsp. subtilis str. 168
Subsystem of cl2-2c_transposed_filled_constrained (YahyaFarooqi/AntiGEM), a genome-scale metabolic model of Bacillus subtilis subsp. subtilis str. 168. It holds 7 reactions and 9 genes.
The model file names no subsystems; reactions are grouped by the subsystem or pathway that their identifiers have in BiGG, VMH, KEGG or MetaCyc, so a group may be only a fragment of its pathway.

1. B-ketoacyl synthetase (Iso-C14:0) (KAS1), EC 2.3.1.41
   14 H+ + Isobutyryl-CoA + 5 Malonyl CoA + 10 Nicotinamide adenine dinucleotide phosphate - reduced -> 5 CO2 + 6 Coenzyme A + Fatty acid (Iso-C14:0) + 4 H2O + 10 Nicotinamide adenine dinucleotide phosphate  (cytosol)
   Genes: (fabD and fabF and fabG and fabHA and fabI and ycsD) or (fabD and fabF and fabG and fabHB and fabL and fabZ)
   MetaNetX MNXR100907

2. B-ketoacyl synthetase (octadecanoate) (KAS13), EC 2.3.1.41
   Acetyl-CoA + 23 H+ + 8 Malonyl CoA + 16 Nicotinamide adenine dinucleotide phosphate - reduced -> 8 CO2 + 9 Coenzyme A + 7 H2O + 16 Nicotinamide adenine dinucleotide phosphate + Octadecanoate (n-C18:0)  (cytosol)
   Genes: (fabD and fabF and fabG and fabHA and fabI and ycsD) or (fabD and fabF and fabG and fabHB and fabL and fabZ)
   MetaNetX MNXR100911

3. B-ketoacyl synthetase (Iso-C15:0) (KAS3), EC 2.3.1.41
   14 H+ + Isovaleryl-CoA + 5 Malonyl CoA + 10 Nicotinamide adenine dinucleotide phosphate - reduced -> 5 CO2 + 6 Coenzyme A + Fatty acid (Iso-C15:0) + 4 H2O + 10 Nicotinamide adenine dinucleotide phosphate  (cytosol)
   Genes: (fabD and fabF and fabG and fabHB and fabL and fabZ) or (fabD and fabF and fabG and fabHA and fabI and ycsD)
   MetaNetX MNXR100919

4. B-ketoacyl synthetase (Anteiso-C15:0) (KAS4), EC 2.3.1.41
   2-Methylbutanoyl-CoA + 14 H+ + 5 Malonyl CoA + 10 Nicotinamide adenine dinucleotide phosphate - reduced -> 5 CO2 + 6 Coenzyme A + Fatty acid (Anteiso-C15:0) + 4 H2O + 10 Nicotinamide adenine dinucleotide phosphate  (cytosol)
   Genes: (fabD and fabF and fabG and fabHA and fabI and ycsD) or (fabD and fabF and fabG and fabHB and fabL and fabZ)
   MetaNetX MNXR100920

5. B-ketoacyl synthetase (Iso-C16:0) (KAS6), EC 2.3.1.41
   17 H+ + Isobutyryl-CoA + 6 Malonyl CoA + 12 Nicotinamide adenine dinucleotide phosphate - reduced -> 6 CO2 + 7 Coenzyme A + Fatty acid (iso-C16:0) + 5 H2O + 12 Nicotinamide adenine dinucleotide phosphate  (cytosol)
   Genes: (fabD and fabF and fabG and fabHA and fabI and ycsD) or (fabD and fabF and fabG and fabHB and fabL and fabZ)
   MetaNetX MNXR100922

6. B-ketoacyl synthetase (Iso-C17:0) (KAS11), EC 2.3.1.41
   17 H+ + Isovaleryl-CoA + 6 Malonyl CoA + 12 Nicotinamide adenine dinucleotide phosphate - reduced -> 6 CO2 + 7 Coenzyme A + Fatty acid (Iso-C17:0) + 5 H2O + 12 Nicotinamide adenine dinucleotide phosphate  (cytosol)
   Genes: (fabD and fabF and fabG and fabHA and fabI and ycsD) or (fabD and fabF and fabG and fabHB and fabL and fabZ)
   MetaNetX MNXR100909

7. B-ketoacyl synthetase (Anteiso-C17:0) (KAS12), EC 2.3.1.41
   2-Methylbutanoyl-CoA + 17 H+ + 6 Malonyl CoA + 12 Nicotinamide adenine dinucleotide phosphate - reduced -> 6 CO2 + 7 Coenzyme A + Fatty acid (Anteiso-C17:0) + 5 H2O + 12 Nicotinamide adenine dinucleotide phosphate  (cytosol)
   Genes: (fabD and fabF and fabG and fabI and ycsD) or (fabD and fabF and fabG and fabHB and fabL and fabZ)
   MetaNetX MNXR100910